Sulfur Metabolism in Cupriavidus necator H16
Subsystem of Reference model reut, a genome-scale metabolic model of Cupriavidus necator H16. It holds 5 reactions and 5 genes.

1. adenylyl-sulfate kinase (ADSLFK1), EC 2.7.1.25
   Adenylyl sulfate + ATP -> H+ + 3'-Phosphoadenylyl sulfate + ADP  (cytosol)
   Genes: H16_B0626

2. phosphoadenylyl-sulfate reductase (thioredoxin) (PASR1), EC 1.8.4.8
   Reduced thioredoxin + 3'-Phosphoadenylyl sulfate -> Oxidized thioredoxin + Sulfite + Adenosine 3',5'-bisphosphate + H+  (cytosol)
   Genes: H16_A2997

3. 3',5'-bisphosphate nucleotidase (BPNT), EC 3.1.3.7
   H2O + Adenosine 3',5'-bisphosphate -> Phosphate + AMP  (cytosol)

4. sulfite reductase (SLFR), EC 1.8.1.2
   Sulfite + 3 Nicotinamide adenine dinucleotide phosphate -reduced + 3 H+ -> Hydrogen sulfide + 3 H2O + 3 NADP+  (cytosol)
   Genes: H16_A2999 and H16_B2500 and H16_A1639

5. phosphoadenylyl-sulfate reductase (glutaredoxin) (PASR2), EC 1.8.4.8
   3'-Phosphoadenylyl sulfate + Thioredoxin -> Adenosine 3',5'-bisphosphate + Sulfite + Thioredoxin disulfide + H+  (cytosol)
   Genes: H16_A2997